One subsystem of Generated from BioCyc Pathway/Genome Database (SystemsBioinformatics/pub-data), a genome-scale metabolic model of Pseudomonas putida KT2440: 3 reactions and 4 genes.

- oxaloacetate + acetyl-CoA + H2O => citrate + coenzyme A + H+ in the CCO-CYTOSOL. Citrate oxaloacetate-lyase ((pro-3S)-CH2COO- -> acetyl-CoA) (EC 2.3.3.1, 2.3.3.16), encoded by PP_4194. BIOCYC: CITSYN-RXN
- citrate <=> cis-aconitate + H2O in the CCO-CYTOSOL. citrate hydro-lyase, encoded by (PP_2112) or (PP_2336) or (PP_2339). BIOCYC: ACONITATEDEHYDR-RXN
- cis-aconitate + H2O <=> D-threo-isocitrate in the CCO-CYTOSOL. 2-methylaconitate hydratase, encoded by (PP_2112) or (PP_2336) or (PP_2339). BIOCYC: ACONITATEHYDR-RXN

Genes: PP_4194, PP_2112, PP_2336, PP_2339

Subsystem: GLYOXYLATE-BYPASS, PWY-5913, TCA, TCA-GLYOX-BYPASS, FERMENTATION-PWY